A KEGG organism pathway
Organism: Klebsiella pneumoniae subsp. pneumoniae KPNIH10 (Prokaryotes > Bacteria > Enterobacteria > Klebsiella)
The steps and any description are KEGG's general ones. This genome's genes are matched to them by orthology.

[Genes]
* KPNIH10_00700: UDP-phosphate N-acetylglucosaminyl 1-phosphate transferase [K02851; EC 2.7.8.33, 2.7.8.35]

The pathway described above: O-Antigen repeat unit biosynthesis - Klebsiella pneumoniae subsp. pneumoniae KPNIH10
KEGG pathway kpc00542
Class: Metabolism > Glycan biosynthesis and metabolism
